Nucleotide interconversion in Enterococcus faecalis ATCC 29212
Subsystem of Enterococcus faecalis ATCC 29212 (maitevs/proyecto_redes), a genome-scale metabolic model of Enterococcus faecalis ATCC 29212. It holds 18 reactions and 16 genes.
The model file names no subsystems; reactions are grouped by the subsystem or pathway that their identifiers have in BiGG, VMH, KEGG or MetaCyc, so a group may be only a fragment of its pathway.

1. ATP:Deoxyguanosine 5-Phosphotransferase (r0456)
   ATP-energy + Deoxyguanosine => ADP + DGMP + H+  (cytosol)
   Genes: (BQ6123_RS06355 and (BQ6123_RS06355 or WP_002355594.1)) or BQ6123_RS06355

2. ITPcytidine 5-phosphotransferase (CYTDK3)
   Cytidine + ITP(3-) => CMP + H+ + IDP(3-)  (cytosol)
   Genes: BQ6123_RS02150 or WP_002357612.1

3. 2,3-Cyclic UMP 3-nucleotidohydrolase (23PDE2)
   2,3-cyclic UMP(1-) + H2O => 3-UMP(2-) + H+  (cytosol)
   Genes: BQ6123_RS10970 or BQ6123_RS12100

4. 2,3-Cyclic CMP 3-nucleotidohydrolase (23PDE4)
   2,3-Cyclic CMP + H2O => 3-cmp + H+  (cytosol)
   Genes: BQ6123_RS10970 or BQ6123_RS12100

5. 2,3-Cyclic AMP 3-nucleotidohydrolase (23PDE7)
   2,3-Cyclic AMP + H2O => 3-AMP(2-) + H+  (cytosol)
   Genes: BQ6123_RS10970 or BQ6123_RS12100

6. 2,3-Cyclic GMP 3-nucleotidohydrolase (23PDE9)
   2,3-Cyclic GMP + H2O => 3-GMP + H+  (cytosol)
   Genes: BQ6123_RS10970 or BQ6123_RS12100

7. ATP:dUMP Phosphotransferase (URIDK3)
   ATP-energy + DUMP <=> ADP + DUDP  (cytosol)
   Genes: WP_002354915.1 or BQ6123_RS11790 or BQ6123_RS08740 or WP_002367148.1

8. Adenylate kinase (dUTP) (ADK11)
   AMP + DUTP <=> ADP + DUDP  (cytosol)
   Genes: 1201292.3.665_17.peg

9. ATP:AMP Phosphotransferase Ec:2.7.4.11 (r0345)
   ATP-energy + DAMP(2-) <=> ADP + DADP  (cytosol)
   Genes: BQ6123_RS10330 or WP_002356223.1

10. Adenylate kinase (dATP) (ADK7)
   AMP + DATP <=> ADP + DADP  (cytosol)
   Genes: 1201292.3.665_17.peg

11. UTPcytidine 5-phosphotransferase (CYTDK4)
   Cytidine + UTP => CMP + H+ + UDP  (cytosol)
   Genes: BQ6123_RS05930 or WP_002355702.1

12. Uridine triphosphate:AMP phosphotransferase (UTPATPT)
   AMP + UTP <=> ADP + UDP  (cytosol)
   Genes: 1201292.3.665_17.peg

13. Adenylate kinase (dTTP) (ADK10)
   AMP + DTTP <=> ADP + DTDP  (cytosol)
   Genes: 1201292.3.665_17.peg

14. Adenylate kinase (CTP) (ADK5)
   AMP + CTP <=> ADP + CDP  (cytosol)
   Genes: 1201292.3.665_17.peg

15. Adenylate kinase (dCTP) (ADK8)
   AMP + DCTP <=> ADP + DCDP  (cytosol)
   Genes: 1201292.3.665_17.peg

16. Adenylate kinase (dGTP) (ADK9)
   AMP + DGTP <=> ADP + DGDP  (cytosol)
   Genes: 1201292.3.665_17.peg

17. 3,5-Cyclic-nucleotide 5-nucleotidohydrolase (CNNH)
   3,5-Cyclic nucleotide + H2O <=> Nucleoside 5-phosphate  (cytosol)
   Genes: BQ6123_RS02440

18. ATP:nucleoside-phosphate phosphotransferase (NPPH)
   ATP-energy + Nucleoside phosphate <=> ADP + Nucleoside diphosphate  (cytosol)
   Genes: WP_002354915.1 or BQ6123_RS11790 or BQ6123_RS08740 or WP_002367148.1

Genes: BQ6123_RS06355, WP_002355594.1, BQ6123_RS02150, WP_002357612.1, BQ6123_RS10970, BQ6123_RS12100, WP_002354915.1, BQ6123_RS11790, BQ6123_RS08740, WP_002367148.1, BQ6123_RS10330, WP_002356223.1, BQ6123_RS05930, WP_002355702.1, 1201292.3.665_17.peg, BQ6123_RS02440